AGORA 1.03 Yokenella regensburgei ATCC 43003: genome-scale metabolic model of Yokenella regensburgei ATCC 43003
AGORA reconstructs the metabolism of human gut microbes semi-automatically (Magnusdottir et al. 2017, PMID 27893703).

The model has 1843 reactions, 1443 metabolites and 1298 genes. Metabolites by compartment: cytosol 1221, extracellular space 222.

Subsystems (reactions, genes):
- Transport, extracellular: 245, 253
- Exchange/demand reaction: 231, 105
- Glycerophospholipid metabolism: 190, 29
- Fatty acid synthesis: 129, 10
- Nucleotide interconversion: 86, 58
- Arginine and proline metabolism: 39, 52
- Glycolysis/gluconeogenesis: 37, 54
- Cell wall biosynthesis: 36, 26
- Vitamin B12 metabolism: 35, 39
- Valine, leucine, and isoleucine metabolism: 31, 28
- Folate metabolism: 30, 25
- Lipopolysaccharide biosynthesis: 30, 22
- Pentose phosphate pathway: 28, 29
- Pyruvate metabolism: 27, 40
- Reactions with no subsystem: 27, 56
- Ubiquinone and other terpenoid-quinone biosynthesis: 26, 27
- Citric acid cycle: 26, 44
- Methionine and cysteine metabolism: 25, 28
- Starch and sucrose metabolism: 25, 19
- Pyrimidine synthesis: 25, 20
- Glycine, serine, alanine, and threonine metabolism: 21, 29
- NAD metabolism: 21, 18
- Fructose and mannose metabolism: 19, 20
- Biotin metabolism: 18, 13
- Peptide metabolism: 18, 7
- Pentose and glucuronate interconversions: 17, 21
- Histidine metabolism: 17, 17
- Tyrosine metabolism: 16, 16
- Vitamin B2 metabolism: 16, 18
- Phenylalanine metabolism: 16, 29
- Aminosugar metabolism: 15, 16
- Pyrimidine catabolism: 15, 11
- Vitamin B6 metabolism: 14, 16
- Terpenoid backbone biosynthesis: 14, 8
- CoA synthesis: 13, 13
- Propanoate metabolism: 13, 18
- Purine catabolism: 13, 17
- Tryptophan metabolism: 13, 11
- Fatty acid oxidation: 13, 9
- Purine synthesis: 13, 13
- Alanine and aspartate metabolism: 13, 26
- Sulfur metabolism: 11, 17
- Galactose metabolism: 11, 13
- Glutamate metabolism: 10, 14
- Thiamine metabolism: 10, 9
- Glutathione metabolism: 9, 14
- Plant polysaccharide degradation: 9, 1
- Heme synthesis: 9, 8
- Chondroitin sulfate degradation: 9, 0
- Inositol phosphate metabolism: 8, 5
- Lysine metabolism: 8, 11
- Glyoxylate and dicarboxylate metabolism: 8, 16
- Urea cycle: 7, 13
- Nitrogen metabolism: 7, 11
- Butanoate metabolism: 6, 6
- Unassigned: 6, 6
- Others: 5, 4
- beta-Alanine metabolism: 4, 6
- Nucleotide salvage pathway: 4, 5
- Cholesterol metabolism: 4, 3
- Ascorbate and aldarate metabolism: 3, 5
- Methane metabolism: 3, 2
- Oxidative phosphorylation: 3, 6
- Tetrahydrobiopterin metabolism: 3, 2
- Miscellaneous: 3, 3
- Selenoamino acid metabolism: 3, 3
- ROS detoxification: 3, 5
- Aminobenzoate degradation: 2, 2
- Biosynthesis of siderophore group nonribosomal peptides: 2, 3
- Nucleotide sugar metabolism: 2, 4
- tRNA Charging: 2, 2
- CoA catabolism: 2, 2
- Vitamin A metabolism: 2, 6
- Tropane, piperidine and pyridine alkaloid biosynthesis: 1, 1
- Phosphonate and phosphinate metabolism: 1, 1
- Taurine and hypotaurine metabolism: 1, 1
- O-Glycan degradation: 1, 1
- Aminophosphonate metabolism: 1, 1
- Lipoate metabolism: 1, 2
- Carbon fixation in photosynthetic organisms: 1, 1
- Steroid metabolism: 1, 1
- Bile acid synthesis: 1, 5

Biomass reaction biomass388: 0.0030965 10-Formyltetrahydrofolate + 0.0030965 2-Demethylmenaquinone 8 + 0.0030965 5-Methyltetrahydrofolate + 0.0030965 acyl carrier protein + 0.025011 Peptidoglycan polymer (n subunits) + 0.0030965 Adenosylcobalamin + 0.42793 L-alanine + 0.0030965 S-Adenosyl-L-methionine + 0.2467 L-argininium(1+) + 0.20083 L-asparagine + 0.20083 L-aspartate(1-) + 40.1102 ATP + 0.0030965 calcium(2+) + 0.0030965 Chloride + 0.010648 cardiolipin (tetraoctadecanoyl, n-C18:0) + 0.010648 cardiolipin (14-methyl-hexadecanoyl, anteiso-C17) + 0.010648 cardiolipin (15-methyl-hexadecanoyl, iso-C17) + 0.0030965 Coenzyme A + 0.0030965 Co2+ + 0.025011 core oligosaccharide lipid A + 0.084104 CTP + 0.0030965 Cu2+ + 0.076146 L-cysteine + 0.014475 dATP + 0.017565 dCTP + 0.017565 dGTP + DNA replication + 0.014475 dTTP + 0.0030965 Flavin adenine dinucleotide oxidized + 0.0030965 Fe2+ + 0.0030965 Fe3+ + 0.21909 L-glutamine + 0.21909 L-glutamate(1-) + 0.50987 Glycine + 0.0030965 Reduced glutathione + 0.13541 GTP + 35.5403 Water + 0.079264 L-histidine + 0.2418 L-isoleucine + 0.0030965 potassium + 0.37539 L-leucine + 0.28544 L-lysinium(1+) + 0.1278 L-methionine + 0.0030965 magnesium + 0.0030965 Mn2+ + 0.0030965 Menaquinone 8 + 0.0030965 Nicotinamide adenine dinucleotide + 0.0030965 Nicotinamide adenine dinucleotide phosphate + 0.010648 phosphatidylethanolamine (dioctadecanoyl, n-C18:0) + 0.010648 Phosphatidylethanolamine (14-methyl-hexadecanoyl, anteiso-C17) + 0.010648 Phosphatidylethanolamine (15-methyl-hexadecanoyl, iso-C17) + 0.010648 Phosphatidylglycerol (dioctadecanoyl, n-C18:0) + 0.010648 Phosphatidylglycerol (14-methyl-hexadecanoyl, anteiso-C17) + 0.010648 Phosphatidylglycerol (15-methyl-hexadecanoyl, iso-C17) + 0.15452 L-phenylalanine + 0.0030965 Protoheme + 0.18435 L-proline + Protein biosynthesis + 0.0030965 Putrescine + 0.0030965 Pyridoxal 5-phosphate + 0.0030965 Ubiquinone-8 + 0.0030965 Riboflavin + RNA transcription + 0.17946 L-serine + 0.0030965 Siroheme + 0.0030965 sulfate + 0.0030965 Spermidine + 0.0030965 5,6,7,8-Tetrahydrofolate + 0.0030965 Thiamine diphosphate + 0.21107 L-threonine + 0.047202 L-tryptophan + 0.12068 L-tyrosine + 0.025011 Undecaprenyl diphosphate + 0.090832 UTP + 0.35223 L-valine + 0.0030965 Zinc => 0.025011 Peptidoglycan polymer (n-1 subunits) + 40 ADP + 0.0030965 apoprotein + Produced biomass + 0.0030965 Cobinamide + 0.0030965 5,6-Dimethylbenzimidazole + 40 proton + 39.9969 hydrogenphosphate + 0.4846 Diphosphate